beta-Alanine metabolism in Cellulophaga baltica 18
Subsystem of KBase model GCF_000468615.2, a genome-scale metabolic model of Cellulophaga baltica 18. It holds 4 reactions and 5 genes.
The model file names no subsystems; reactions are grouped by the subsystem or pathway that their identifiers have in BiGG, VMH, KEGG or MetaCyc, so a group may be only a fragment of its pathway.

1. 3-Hydroxypropionyl-CoA hydro-lyase, EC 4.2.1.116, 4.2.1.17
   3-Hydroxypropanoyl-CoA <=> H2O + Acrylyl-CoA  (cytosol)
   Genes: M666_RS05980 and M666_RS16325

2. L-aspartate 1-carboxy-lyase (beta-alanine-forming), EC 4.1.1.11, 4.1.1.15
   L-Aspartate + H+ => CO2 + beta-Alanine  (cytosol)
   Genes: panD

3. 3-aminopropanal:NAD+ oxidoreductase, EC 1.2.1.-, 1.2.1.19, 1.2.1.3
   NADH + 2 H+ + beta-Alanine <=> H2O + NAD + 3-Aminopropanal  (cytosol)
   Genes: M666_RS14905

4. (R)-Pantoate:beta-alanine ligase (AMP-forming), EC 6.3.2.1
   ATP + beta-Alanine + Pantoate => PPi + AMP + 2 H+ + PAN  (cytosol)
   Genes: panC

Genes: M666_RS05980, M666_RS16325, panD, M666_RS14905, panC